One subsystem of Genome-scale metabolic model for hepatocytes, iHepatocytes2322 (SysBioChalmers/EnzymeConstrained_humanModels), a genome-scale metabolic model of Homo sapiens: 9 reactions and 211 genes.

reaction | equation | compartment | EC | gene rule | PMID
HMR_3975 | H2O_H2O + PPi_H4O7P2 -> 2 Pi_H3PO4 | endoplasmic reticulum | 3.6.1.1 | (LHPP) or (PPA2) or (PPA1) | -
HMR_3977 | H2O_H2O + PPi_H4O7P2 -> 2 Pi_H3PO4 | cytosol | 3.6.1.1 | (LHPP) or (PPA2) or (PPA1) | -
HMR_3979 | H2O_H2O + PPi_H4O7P2 -> 2 Pi_H3PO4 | compartment C_p | 3.6.1.1 | (LHPP) or (PPA2) or (PPA1) | -
HMR_6911 | FADH2_C27H35N9O15P2 + ubiquinone_C59H90O4 <-> FAD_C27H33N9O15P2 + ubiquinol_C59H92O4 | mitochondrion | 1.5.5.1 | (ETFB) or (ETFA) or (SDHC) or (ETFDH) | -
HMR_6912 | H2O_H2O + PPi_H4O7P2 -> 2 Pi_H3PO4 | mitochondrion | 3.6.1.1 | (LHPP) or (PPA2) or (PPA1) | -
HMR_6916 | ADP_C10H15N5O10P2 [mitochondrion] + 4 H+_H [cytosol] + Pi_H3PO4 [mitochondrion] -> ATP_C10H16N5O13P3 [mitochondrion] + 4 H+_H [mitochondrion] + H2O_H2O [mitochondrion] | several | 3.6.1.3, 3.6.1.5, 3.6.3.1, 3.6.3.10, 3.6.3.14, 3.6.3.8, 3.6.3.9, 3.6.4.3, 3.6.4.4, 3.6.4.6, 3.6.4.12, 3.6.4.13 | (CFTR) or (RECQL) or (ATP2C1) or (ATP1A2) or (SPAST) or (ATP6V0A1) or (MTREX) or (ATP6V1H) or (ENTPD2) or (ATP2B4) or (DDX20) or (ATP1B3) or (ATP2B1) or (ATP6AP1) or (MOV10L1) or (NSF) or (ATP2A3) or (DDX1) or (DDX43) or (ATP8B1) or (ATRX) or (DDX18) or (DDX24) or (ATP5F1D) or (ATP6V1D) or (ATP1B4) or (ATP11C) or (KATNAL1) or (ATP8B4) or (MCM4) or (ATP1A3) or (DDX49) or (ATP4A) or (ATP6V0A4) or (RECQL5) or (DDX5) or (DDX6) or (TCIRG1) or (ATP5F1B) or (CHD4) or (MCM9) or (ATP6V0E1) or (ATP6V1A) or (IFIH1) or (ATP6V1B1) or (CHD5) or (ATP5PB) or (ATP6V0B) or (DDX39A) or (ATPAF1) or (ATP5F1E) or (DDX27) or (ATP8A1) or (DMAC2L) or (ATP6V1F) or (ATP1B2) or (ATP6V1E1) or (DHX30) or (ATP1A4) or (FBH1) or (ATP5MC2) or (DHX9) or (DDX56) or (BRIP1) or (ATP6V1G1) or (ENTPD1) or (DNA2) or (SMARCAL1) or (PIF1) or (DHX38) or (EIF4A3) or (ATP1B1) or (ATP6V1C2) or (DQX1) or (ATP10D) or (DDX46) or (ATP6V1B2) or (ATP6V0D2) or (DHX37) or (ATP6V1G3) or (ATP5F1A) or (CHD1) or (ATP5MC3) or (ATP5PF) or (ATP6V1C1) or (EIF4A2) or (ATP2B2) or (ATP5MC1) or (ATP6V0D1) or (ERCC3) or (ATP1A1) or (RAD54L2) or (ATP5F1C) or (NAV2) or (KATNAL2) or (ATP5MG) or (ATP5PD) or (ENTPD3) or (ATP5ME) or (CANT1) or (ATPAF2) or (DDX23) or (DHX36) or (CHD9) or (RUVBL2) or (ATP6V0A2) or (ATP6V0C) or (ATP4B) or (KATNA1) or (DYNC2H1) or (GTF2F2) or (ENTPD8) or (ATP2A1) or (DDX42) or (DDX39B) or (MT-ATP6) or (DHX16) or (ATP10A) or (DDX47) or (MTATP8P2) or (ENSG00000234920) or (ATP5MF) or (ATP5PO) or (ATP5MGL) or (ATP6V1E2) | -
HMR_6914 | 4 ferrocytochrome C_C42H54FeN8O6S2 [mitochondrion] + 8 H+_H [mitochondrion] + O2_O2 [mitochondrion] -> 4 ferricytochrome C_C42H54FeN8O6S2 [mitochondrion] + 4 H+_H [cytosol] + 2 H2O_H2O [mitochondrion] | several | 1.9.3.1 | (COX15) or (COX6A1) or (COX7A2) or (COX7A2L) or (COX6B1) or (COX7C) or (COX4I2) or (COX4I1) or (COX7B) or (COX5B) or (COX17) or (COX6A2) or (COX6B2) or (COX7A1) or (COX6C) or (COX7B2) or (COX8A) or (COX5A) or (COX8C) or (MT-CO2) or (MT-CO1) or (MT-CO3) | -
HMR_6918 | 2 ferricytochrome C_C42H54FeN8O6S2 [mitochondrion] + 2 H+_H [mitochondrion] + ubiquinol_C59H92O4 [mitochondrion] -> 2 ferrocytochrome C_C42H54FeN8O6S2 [mitochondrion] + 4 H+_H [cytosol] + ubiquinone_C59H90O4 [mitochondrion] | several | 1.10.2.2 | (UQCRC1) or (UQCR11) or (UQCRC2) or (UQCRB) or (UQCRQ) or (UQCRFS1) or (UQCRH) or (CYC1) or (UQCR10) or (MT-CYB) | -
HMR_6921 | 5 H+_H [mitochondrion] + NADH_C21H29N7O14P2 [mitochondrion] + ubiquinone_C59H90O4 [mitochondrion] -> 4 H+_H [cytosol] + NAD+_C21H28N7O14P2 [mitochondrion] + ubiquinol_C59H92O4 [mitochondrion] | several | 1.6.5.3 | (NDUFAB1) or (NDUFS1) or (NDUFB4) or (NDUFB2) or (NDUFB7) or (EARS2) or (NDUFC1) or (NDUFS8) or (NDUFS7) or (NDUFB3) or (NDUFA8) or (NDUFA1) or (NDUFA5) or (NDUFA10) or (NDUFA2) or (NDUFB5) or (NDUFA9) or (NDUFB10) or (NDUFS6) or (NDUFB11) or (NDUFB9) or (NDUFC2) or (NDUFS2) or (NDUFV3) or (NDUFS4) or (NDUFB6) or (NDUFB8) or (ENSG00000167774) or (NDUFV1) or (NDUFS5) or (NDUFA3) or (NDUFA11) or (NDUFV2) or (NDUFB1) or (NDUFA12) or (NDUFA6) or (COXFA4L2) or (NDUFA13) or (COXFA4) or (MT-ND6) or (MT-ND2) or (MT-ND5) or (MT-ND3) or (MT-ND4) or (MT-ND1) or (MT-ND4L) or (NDUFS3) | -

Subsystem: Oxidative phosphorylation